One subsystem of SRR9274813.asm1 (Gibbons-Lab/2021_microbiome_course_data), a genome-scale metabolic model of an organism or community that the file does not name: 4 reactions and 1 gene.
The model file names no subsystems; reactions are grouped by the subsystem or pathway that their identifiers have in BiGG, VMH, KEGG or MetaCyc, so a group may be only a fragment of its pathway.

1. Hydroxymethylglutaryl CoA reductase, EC 1.1.1.34
   CoA + R Mevalonate + 2 NADP+ ⇌ 2 H+ + Hydroxymethylglutaryl CoA + 2 NADPH  (cytosol)

2. Mevalonate kinase  atp, EC 2.7.1.36
   ATP + R Mevalonate → R 5 Phosphomevalonate + ADP + H+  (cytosol)
   Genes: k141_18_4

3. Phosphomevalonate kinase, EC 2.7.4.2
   R 5 Phosphomevalonate + ATP → R 5 Diphosphomevalonate + ADP  (cytosol)

4. Diphosphomevalonate decarboxylase, EC 4.1.1.33
   R 5 Diphosphomevalonate + ATP → ADP + CO2 + Isopentenyl diphosphate + Phosphate  (cytosol)

Subsystem: Sterol Biosynthesis